# Cardiolipin Biosynthesis CL(20:2(11Z,14Z)/16:0/18:0/22:5(7Z,10Z,13Z,16Z,19Z)) (SMP0661197)

Organism: Rattus norvegicus
Category: Metabolite Pathway / Metabolic
Propagated by homology from SMP0220664

## Summary
Cardiolipin (CL) is an important component of the inner mitochondrial membrane where it constitutes about 20% of the total lipid composition. It is essential for the optimal function of numerous enzymes that are involved in mitochondrial energy metabolism (Wikipedia). Cardiolipin biosynthesis occurs mainly in the mitochondria, but there also exists an alternative synthesis route for CDP-diacylglycerol that takes place in the endoplasmic reticulum. This second route may supplement this pathway. All membrane-localized enzymes are coloured dark green in the image. First, dihydroxyacetone phosphate (or glycerone phosphate) from glycolysis is used by the cytosolic enzyme glycerol-3-phosphate dehydrogenase [NAD(+)] to synthesize sn-glycerol 3-phosphate. Second, the mitochondrial outer membrane enzyme glycerol-3-phosphate acyltransferase esterifies an acyl-group to the sn-1 position of sn-glycerol 3-phosphate to form 1-acyl-sn-glycerol 3-phosphate (lysophosphatidic acid or LPA). Third, the enzyme 1-acyl-sn-glycerol-3-phosphate acyltransferase converts LPA into phosphatidic acid (PA or 1,2-diacyl-sn-glycerol 3-phosphate) by esterifying an acyl-group to the sn-2 position of the glycerol backbone. PA is then transferred to the inner mitochondrial membrane to continue cardiolipin synthesis. Fourth, magnesium-dependent phosphatidate cytidylyltransferase catalyzes the conversion of PA into CDP-diacylglycerol. Fifth, CDP-diacylglycerol--glycerol-3-phosphate 3-phosphatidyltransferase synthesizes phosphatidylglycerophosphate (PGP). Sixth, phosphatidylglycerophosphatase and protein-tyrosine phosphatase dephosphorylates PGP to form phosphatidylglycerol (PG). Last, cardiolipin synthase catalyzes the synthesis of cardiolipin by transferring a phosphatidyl group from a second CDP-diacylglycerol to PG. It requires a divalent metal cation cofactor.

## References
PMID 15057822, PMID 22673903, PMID 15489334, PMID 15632090